Path2Models BMID000000142019: Arginine and proline metabolism
Organism: Deferribacter desulfuricans (strain DSM 14783 / JCM 11476 / NBRC 101012 / SSM1)
44 reactions and 57 genes.
The model assigns no subsystems; reactions are grouped by the KEGG pathway of their KEGG reaction, so a group may be only a fragment of its pathway. Arrows are two-way because the pipeline did not curate directions.

1. 2-(Nomega-L-arginino)succinate arginine-lyase (fumarate-forming), EC 4.3.2.1
   L-argininium(1+) + fumarate(2-) ⇌ (N(omega)-L-arginino)succinate(1-)  (intracellular)
   Genes: DEFDS_2110 or MetaCyc_GJ90_2105_MONOMER

2. L-Citrulline:L-aspartate ligase (AMP-forming), EC 6.3.4.5
   H(+) + diphosphate(3-) + AMP + (N(omega)-L-arginino)succinate(1-) ⇌ L-citrulline zwitterion + ATP + L-aspartate(1-)  (intracellular)
   Genes: DEFDS_1627 or MetaCyc_GJ90_1616_MONOMER

3. Carbamoyl-phosphate:L-ornithine carbamoyltransferase, EC 2.1.3.3
   H(+) + L-citrulline zwitterion + phosphate ⇌ L-ornithinium(1+) + carbamoyl phosphate(2-)  (intracellular)
   Genes: DEFDS_1628 or MetaCyc_GJ90_1617_MONOMER

4. N2-Acetyl-L-ornithine amidohydrolase, EC 3.5.1.14, 3.5.1.16
   H2O + N(2)-acetyl-L-ornithine zwitterion ⇌ L-ornithinium(1+) + acetate  (intracellular)
   Genes: DEFDS_0765 or DEFDS_2004 or MetaCyc_GJ90_758_MONOMER

5. N2-Acetyl-L-ornithine:L-glutamate N-acetyltransferase, EC 2.3.1.35
   L-ornithinium(1+) + N-acetyl-L-glutamate(2-) ⇌ N(2)-acetyl-L-ornithine zwitterion + L-glutamate  (intracellular)
   Genes: DEFDS_2004 or DEFDS_0765 or MetaCyc_GJ90_1999_MONOMER

6. N2-Acetyl-L-ornithine:2-oxoglutarate aminotransferase, EC 2.6.1.11
   2-oxoglutarate + N(2)-acetyl-L-ornithine zwitterion ⇌ 2-acetamido-5-oxopentanoate + L-glutamate  (intracellular)
   Genes: DEFDS_1629 or MetaCyc_GJ90_1618_MONOMER

7. N-acetyl-L-glutamate-5-semialdehyde:NADP+ 5-oxidoreductase (phosphrylating), EC 1.2.1.38
   H(+) + N-acetyl-L-gamma-glutamyl phosphate(3-) + NADPH ⇌ 2-acetamido-5-oxopentanoate + NADP(+) + phosphate  (intracellular)
   Genes: DEFDS_0210 or MetaCyc_GJ90_215_MONOMER

8. (S)-1-pyrroline-5-carboxylate:NADP+ oxidoreductase, EC 1.5.1.12
   2 H2O + (S)-1-pyrroline-5-carboxylate + NADP(+) ⇌ H(+) + NADPH + L-glutamate  (intracellular)
   Genes: DEFDS_1067 or MetaCyc_GJ90_1058_MONOMER

9. L-glutamate:NAD+ oxidoreductase (deaminating), EC 1.4.1.2, 1.4.1.3, 1.4.1.4
   H2O + NAD(+) + L-glutamate ⇌ H(+) + NADH(2-) + NH4(+) + 2-oxoglutarate  (intracellular)
   Genes: DEFDS_1921 or DEFDS_2137 or MetaCyc_GJ90_1916_MONOMER

10. L-Glutamate:NADP+ oxidoreductase (deaminating), EC 1.4.1.13, 1.4.1.2, 1.4.1.3, 1.4.1.4
   H2O + NADP(+) + L-glutamate ⇌ H(+) + NH4(+) + 2-oxoglutarate + NADPH  (intracellular)
   Genes: DEFDS_1921 or DEFDS_2137 or MetaCyc_GJ90_1602_MONOMER

11. L-Glutamate:ammonia ligase (ADP-forming), EC 6.3.1.2
   H(+) + L-glutamine zwitterion + ADP + phosphate ⇌ NH4(+) + ATP + L-glutamate  (intracellular)
   Genes: DEFDS_1474 or MetaCyc_GJ90_1463_MONOMER

12. (S)-1-pyrroline-5-carboxylate:NAD+ oxidoreductase, EC 1.5.1.-, 1.5.1.12
   2 H2O + (S)-1-pyrroline-5-carboxylate + NAD(+) ⇌ H(+) + NADH(2-) + L-glutamate  (intracellular)
   Genes: DEFDS_1067

13. acetyl-CoA:L-glutamate N-acetyltransferase, EC 2.1.4.1, 2.3.1.1
   H(+) + CoA + N-acetyl-L-glutamate(2-) ⇌ acetyl-CoA(4-) + L-glutamate  (intracellular)
   Genes: DEFDS_1115 or DEFDS_2004 or MetaCyc_GJ90_1105_MONOMER or MetaCyc_GJ90_1999_MONOMER

14. L-Glutamate 5-semialdehyde:NAD+ oxidoreductase, EC 1.5.1.12
   H2O + L-glutamic 5-semialdehyde zwitterion + NAD(+) ⇌ 2 H(+) + NADH(2-) + L-glutamate  (intracellular)
   Genes: DEFDS_1067

15. ATP:L-glutamate 5-phosphotransferase, EC 2.7.2.11
   ATP + L-glutamate ⇌ L-gamma-glutamyl phosphate(2-) + ADP  (intracellular)
   Genes: DEFDS_1383 or MetaCyc_GJ90_1372_MONOMER

16. L-glutamate-5-semialdehyde:NADP+ 5-oxidoreductase (phosphorylating), EC 1.2.1.41
   H(+) + L-gamma-glutamyl phosphate(2-) + NADPH ⇌ L-glutamic 5-semialdehyde zwitterion + NADP(+) + phosphate  (intracellular)
   Genes: DEFDS_1382 or MetaCyc_GJ90_1371_MONOMER

17. R03314
   H(+) + H2O + (S)-1-pyrroline-5-carboxylate ⇌ L-glutamic 5-semialdehyde zwitterion  (intracellular)

18. L-Proline:NADP+ 5-oxidoreductase, EC 1.5.1.2
   2 H(+) + (S)-1-pyrroline-5-carboxylate + NADPH ⇌ L-proline + NADP(+)  (intracellular)
   Genes: DEFDS_1283 or DEFDS_1068 or MetaCyc_GJ90_1275_MONOMER

19. trans-4-Hydroxy-L-proline:NADP+ 5-oxidoreductase, EC 1.5.1.12, 1.5.1.2
   H(+) + H(+) + NADPH + 1-pyrroline-3-hydroxy-5-carboxylate ⇌ NADP(+) + trans-4-hydroxy-L-proline zwitterion  (intracellular)
   Genes: DEFDS_1283

20. trans-4-Hydroxy-L-proline:NAD+ 5-oxidoreductase, EC 1.5.1.12, 1.5.1.2
   H(+) + H(+) + NADH(2-) + 1-pyrroline-3-hydroxy-5-carboxylate ⇌ NAD(+) + trans-4-hydroxy-L-proline zwitterion  (intracellular)
   Genes: DEFDS_1283

21. trans-4-Hydroxy-L-proline:(acceptor) oxidoreductase, EC 1.5.-.-, 1.5.1.12, 1.5.99.8
   H(+) + FADH2 + 1-pyrroline-3-hydroxy-5-carboxylate ⇌ trans-4-hydroxy-L-proline zwitterion + FAD  (intracellular)
   Genes: DEFDS_1283

22. L-Proline:NAD+ 5-oxidoreductase, EC 1.5.1.2, 1.5.99.8
   H(+) + H(+) + NADH(2-) + (S)-1-pyrroline-5-carboxylate ⇌ L-proline + NAD(+)  (intracellular)
   Genes: DEFDS_1283 or DEFDS_1068

23. L-1-Pyrroline-3-hydroxy-5-carboxylate:NAD+ oxidoreductase, EC 1.5.1.-, 1.5.1.12
   2 H2O + NAD(+) + 1-pyrroline-3-hydroxy-5-carboxylate ⇌ H(+) + NADH(2-) + 4-hydroxy-L-glutamate(1-)  (intracellular)
   Genes: DEFDS_1067 or MetaCyc_GJ90_1058_MONOMER

24. L-1-Pyrroline-3-hydroxy-5-carboxylate:NADP+ oxidoreductase, EC 1.5.1.12
   2 H2O + NADP(+) + 1-pyrroline-3-hydroxy-5-carboxylate ⇌ H(+) + 4-hydroxy-L-glutamate(1-) + NADPH  (intracellular)
   Genes: DEFDS_1067

25. L-erythro-4-Hydroxyglutamate:NAD+ oxidoreductase, EC 1.5.1.12, 1.5.99.8
   H2O + L-4-hydroxyglutamate semialdehyde + NAD(+) ⇌ 2 H(+) + NADH(2-) + 4-hydroxy-L-glutamate(1-)  (intracellular)
   Genes: DEFDS_1067 or DEFDS_1068

26. N4-Acetylaminobutanal:NAD+ oxidoreductase, EC 1.2.1.3
   2 H(+) + NADH(2-) + 4-acetamidobutanoate ⇌ 4-acetamidobutanal + H2O + NAD(+)  (intracellular)
   Genes: MetaCyc_GJ90_1915_MONOMER

27. N-succinyl-L-glutamate 5-semialdehyde:NAD+ oxidoreductase, EC 1.2.1.71
   2 H(+) + NADH(2-) + N-(3-carboxylatopropanoyl)-L-glutamate(3-) ⇌ N-succinyl-L-glutamic 5-semialdehyde(2-) + H2O + NAD(+)  (intracellular)
   Genes: MetaCyc_GJ90_1915_MONOMER

28. L-proline:(acceptor) oxidoreductase, EC 1.5.99.8
   H(+) + AH2 + (S)-1-pyrroline-5-carboxylate ⇌ L-proline + an oxidized electron acceptor  (intracellular)
   Genes: DEFDS_1068 or DEFDS_1283 or MetaCyc_GJ90_1059_MONOMER

29. proline racemase, EC 5.1.1.4
   D-proline zwitterion ⇌ L-proline  (intracellular)
   Genes: DEFDS_1631 or MetaCyc_GJ90_1620_MONOMER

30. L-ornithine ammonia-lyase (cyclizing; L-proline-forming), EC 4.3.1.12
   L-ornithinium(1+) ⇌ L-proline + NH4(+)  (intracellular)
   Genes: DEFDS_1630 or MetaCyc_GJ90_1619_MONOMER

31. L-Glutamine amidohydrolase, EC 1.4.1.13, 1.4.7.1, 3.5.1.2, 3.5.1.38, 4.3.3.6, 6.3.5.4, 6.3.5.5
   H2O + L-glutamine zwitterion ⇌ NH4(+) + L-glutamate  (intracellular)
   Genes: DEFDS_1474 or MetaCyc_GJ90_1011_MONOMER or MetaCyc_GJ90_1210_MONOMER or MetaCyc_GJ90_2132_MONOMER or MetaCyc_GJ90_2133_MONOMER

32. Creatinine iminohydrolase, EC 3.5.4.1, 3.5.4.21
   H(+) + creatinine + H2O ⇌ NH4(+) + N-methylhydantoin  (intracellular)

33. N-Methylimidazolidine-2,4-dione amidohydrolase (ATP-hydrolysing), EC 3.5.2.14
   2 H(+) + N-carbamoylsarcosinate + ADP + phosphate ⇌ N-methylhydantoin + 2 H2O + ATP  (intracellular)
   Genes: DEFDS_0768 or DEFDS_0769 or MetaCyc_GJ90_761_MONOMER or MetaCyc_GJ90_762_MONOMER

34. N-Carbamoylsarcosine amidohydrolase, EC 3.5.1.59
   2 H(+) + N-carbamoylsarcosinate + H2O ⇌ CO(2) + NH4(+) + sarcosine  (intracellular)

35. S-adenosyl-L-methionine carboxy-lyase [(5-deoxy-5-adenosyl)(3-aminopropyl)methylsulfonium-forming], EC 4.1.1.50
   H(+) + S-adenosyl-L-methionine ⇌ CO(2) + S-adenosylmethioninaminium  (intracellular)
   Genes: DEFDS_0969 or MetaCyc_GJ90_961_MONOMER

36. S-adenosylmethioninamine:putrescine 3-aminopropyltransferase, EC 2.5.1.16
   H(+) + spermidine(3+) + 5'-S-methyl-5'-thioadenosine ⇌ putrescine + S-adenosylmethioninaminium  (intracellular)
   Genes: DEFDS_0968 or MetaCyc_GJ90_960_MONOMER

37. S-adenosylmethioninamine:spermidine 3-aminopropyltransferase, EC 2.5.1.16, 2.5.1.22
   H(+) + 5'-S-methyl-5'-thioadenosine + spermine(4+) ⇌ spermidine(3+) + S-adenosylmethioninaminium  (intracellular)
   Genes: DEFDS_0968

38. carboxyspermidine carboxy-lyase (spermidine-forming), EC 4.1.1.-, 4.1.1.96
   H(+) + carboxyspermidine ⇌ spermidine(3+) + CO(2)  (intracellular)
   Genes: DEFDS_1286

39. L-arginine carboxy-lyase (agmatine-forming), EC 4.1.1.19
   H(+) + L-argininium(1+) ⇌ CO(2) + agmatinium(2+)  (intracellular)
   Genes: DEFDS_1288 or MetaCyc_GJ90_1280_MONOMER

40. Agmatine amidinohydrolase, EC 3.5.3.11
   H2O + agmatinium(2+) ⇌ urea + putrescine  (intracellular)
   Genes: DEFDS_0967 or MetaCyc_GJ90_959_MONOMER

41. carboxynorspermidine carboxy-lyase (norspermidine-forming), EC 4.1.1.-, 4.1.1.96
   H(+) + carboxynorspermidine ⇌ CO(2) + bis(3-azaniumylpropyl)azanium  (intracellular)
   Genes: DEFDS_1286 or MetaCyc_GJ90_1278_MONOMER

42. ATP:carbamate phosphotransferase, EC 2.7.2.2
   2 H(+) + carbamoyl phosphate(2-) + ADP ⇌ CO(2) + NH4(+) + ATP  (intracellular)

43. N-acetyl-L-citrulline amidohydrolase, EC 3.5.1.16, 3.5.1.-
   H2O + N-acetyl-L-citrullinate ⇌ L-citrulline zwitterion + acetate  (intracellular)
   Genes: DEFDS_0765 or MetaCyc_GJ90_758_MONOMER

44. ATP:N-acetyl-L-glutamate 5-phosphotransferase, EC 2.7.2.8
   ATP + N-acetyl-L-glutamate(2-) ⇌ N-acetyl-L-gamma-glutamyl phosphate(3-) + ADP  (intracellular)
   Genes: DEFDS_0261 or MetaCyc_GJ90_265_MONOMER